29466.0 (lanl/friendlyNets): Nicotinate and nicotinamide metabolism
Organism: Veillonella parvula
13 reactions and 10 genes.
The model file names no subsystems; reactions are grouped by the subsystem or pathway that their identifiers have in BiGG, VMH, KEGG or MetaCyc, so a group may be only a fragment of its pathway.

reaction | equation | compartment | EC | gene rule | PMID
Nicotinamide ribonucleotide phosphohydrolase | Nicotinamide ribonucleotide + H2O → N-Ribosylnicotinamide + Phosphate | cytosol | 3.1.3.5 | WP_004697320.1 | -
Nicotinamide-D-ribonucleotide amidohydrolase | H2O + Nicotinamide ribonucleotide ⇌ NH3 + Nicotinate ribonucleotide | cytosol | 3.5.1.42 | WP_077708561.1 | -
Nicotinate D-ribonucleotide phosphohydrolase | Nicotinate ribonucleotide + H2O → Nicotinate D-ribonucleoside + Phosphate | cytosol | 3.1.3.5 | CKV63_RS03155 or WP_004696994.1 or WP_004698482.1 or WP_004697320.1 | -
ATP:nicotinamide-nucleotide adenylyltransferase | ATP + Nicotinate ribonucleotide ⇌ Deamido-NAD + PPi | cytosol | 2.7.7.1, 2.7.7.18 | WP_004693184.1 | -
deamido-NAD+:ammonia ligase (AMP-forming) | ATP + NH3 + Deamido-NAD → NAD + PPi + AMP + 2 H+ | cytosol | 6.3.1.5, 6.3.5.1 | WP_077708055.1 | -
Nicotinate D-ribonucleotide:diphosphate phosphoribosyltransferase | PPi + Nicotinate ribonucleotide ⇌ PRPP + Niacin | cytosol | 2.4.2.11 | WP_004697792.1 | -
nicotinic acid mononucleotide pyrophosphorylase | H2O + ATP + PRPP + Niacin → ADP + Phosphate + PPi + H+ + Nicotinate ribonucleotide | cytosol | 2.4.2.11, 6.3.4.21 | WP_004697792.1 | -
Nicotinate-nucleotide:pyrophosphate phosphoribosyltransferase (carboxylating) | H+ + PRPP + Quinolinate → CO2 + PPi + Nicotinate ribonucleotide | cytosol | 2.4.2.19 | - | -
Nicotinamide amidohydrolase | Nicotinamide + H2O → Niacin + NH3 | cytosol | 3.5.1.19, 3.5.1.4 | WP_077707785.1 | -
ATP:nicotinamide-nucleotide adenylyltransferase | ATP + Nicotinamide ribonucleotide → NAD + PPi | cytosol | 2.7.7.1, 2.7.7.18 | WP_004693184.1 | -
ATP:NAD+ 2'-phosphotransferase | ATP + NAD → NADP + ADP + H+ | cytosol | 2.7.1.23 | WP_077708416.1 | -
L-aspartate:NADP+ oxidoreductase (deaminating) | NADP + L-Aspartate → NADPH + 2 H+ + Iminoaspartate | cytosol | 1.4.1.21 | - | -
glycerone phosphate:iminosuccinate alkyltransferase (cyclizing) | Iminoaspartate + Glycerone-phosphate → 2 H2O + Phosphate + Quinolinate | cytosol | 2.5.1.72 | - | -

Genes: CKV63_RS03155, WP_004696994.1, WP_004698482.1, WP_004697320.1, WP_077708561.1, WP_077707785.1, WP_004693184.1, WP_004697792.1, WP_077708416.1, WP_077708055.1